Pathway: DNA replication - Chlamydia trachomatis L2b/Canada2
KEGG pathway ctln03030
Organism: Chlamydia trachomatis L2b/Canada2 (Prokaryotes > Bacteria > Chlamydiota > Chlamydia)
The steps and any description are KEGG's general ones. This genome's genes are matched to them by orthology.
Class: Genetic Information Processing > Replication and repair

A complex network of interacting proteins and enzymes is required for DNA replication. Generally, DNA replication follows a multistep enzymatic pathway. At the DNA replication fork, a DNA helicase (DnaB or MCM complex) precedes the DNA synthetic machinery and unwinds the duplex parental DNA in cooperation with the SSB or RPA. On the leading strand, replication occurs continuously in a 5 to 3 direction, whereas on the lagging strand, DNA replication occurs discontinuously by synthesis and joining of short Okazaki fragments. In prokaryotes, the leading strand replication apparatus consists of a DNA polymerase (pol III core), a sliding clamp (beta), and a clamp loader (gamma delta complex). The DNA primase (DnaG) is needed to form RNA primers. Normally, during replication of the lagging-strand DNA template, an RNA primer is removed either by an RNase H or by the 5 to 3 exonuclease activity of DNA pol I, and the DNA ligase joins the Okazaki fragments. In eukaryotes, three DNA polymerases (alpha, delta, and epsilon) have been identified. DNA primase forms a permanent complex with DNA polymerase alpha. PCNA and RFC function as a clamp and a clamp loader. FEN 1 and RNase H1 remove the RNA from the Okazaki fragments and DNA ligase I joins the DNA.

Genes:
- L2BCAN2_00267: DNA polymerase III subunit epsilon [K02342; EC 2.7.7.7]
- L2BCAN2_00563: DNA polymerase III subunit epsilon [K02342; EC 2.7.7.7]
- L2BCAN2_00573: DNA polymerase III subunit alpha [K02337; EC 2.7.7.7]
- L2BCAN2_00345: DNA polymerase III subunits gamma and tau [K02343; EC 2.7.7.7]
- L2BCAN2_00189: DNA polymerase III subunit delta' [K02343; EC 2.7.7.7]
- L2BCAN2_00049: hypothetical protein [K02340; EC 2.7.7.7]
- L2BCAN2_00078: DNA polymerase III subunit beta [K02338; EC 2.7.7.7]
- L2BCAN2_00523: replicative DNA helicase [K02314; EC 5.6.2.3]
- L2bCan2_p3: putative helicase, DnaB family [K02314; EC 5.6.2.3]
- L2BCAN2_00840: DNA primase [K02316; EC 2.7.7.101]
- L2BCAN2_00046: single-stranded DNA-binding protein [K03111]
- L2BCAN2_00031: ribonuclease HII [K03470; EC 3.1.26.4]
- L2BCAN2_00009: ribonuclease HIII [K03471; EC 3.1.26.4]
- L2BCAN2_00150: NAD-dependent DNA ligase LigA [K01972; EC 6.5.1.2]
